Coproplasma_avistercoris_corn_gapFilled_adapted (ParkinsonLab/Chicken_microbiome): Bifidobacterium shunt
Organism: an organism or community that the file does not name
28 reactions and 7 genes.

- H+ + ADP + Phosphoenolpyruvate → Pyruvate + ATP in the cytosol. ATP:pyruvate 2-O-phosphotransferase (EC 2.7.1.40), encoded by k141_741_13626_15041.
- ATP + Acetate ⇌ ADP + Acetylphosphate in the cytosol. ATP:acetate phosphotransferase (EC 2.7.2.1), encoded by k141_741_10713_9517.
- H+ + Phosphoenolpyruvate + GDP → Pyruvate + GTP in the cytosol. GTP:pyruvate 2-O-phosphotransferase (EC 2.7.1.40), encoded by k141_741_13626_15041.
- H+ + Phosphoenolpyruvate + CDP → Pyruvate + CTP in the cytosol. CTP:pyruvate 2-O-phosphotransferase (EC 2.7.1.40), encoded by k141_741_13626_15041.
- H+ + UDP + Phosphoenolpyruvate → Pyruvate + UTP in the cytosol. UTP:pyruvate 2-O-phosphotransferase (EC 2.7.1.40), encoded by k141_741_13626_15041.
- H+ + Phosphoenolpyruvate + IDP → Pyruvate + ITP in the cytosol. ITP:pyruvate 2-O-phosphotransferase (EC 2.7.1.40), encoded by k141_741_13626_15041.
- D-glucose-6-phosphate ⇌ D-fructose-6-phosphate in the cytosol. D-glucose-6-phosphate aldose-ketose-isomerase (EC 5.3.1.9), encoded by k141_691_5451_4084.
- D-fructose-6-phosphate + Glyceraldehyde3-phosphate ⇌ D-Xylulose5-phosphate + D-Erythrose4-phosphate in the cytosol. D-Fructose 6-phosphate:D-glyceraldehyde-3-phosphate glycolaldehyde transferase (EC 2.2.1.1), encoded by k141_72_3_1517.
- D-Ribulose5-phosphate ⇌ D-Xylulose5-phosphate in the cytosol. D-Ribulose-5-phosphate 3-epimerase (EC 5.1.3.1), encoded by k141_364_4310_3621.
- Glyceraldehyde3-phosphate + Sedoheptulose7-phosphate ⇌ ribose-5-phosphate + D-Xylulose5-phosphate in the cytosol. Sedoheptulose-7-phosphate:D-glyceraldehyde-3-phosphate glycolaldehyde transferase (EC 2.2.1.1), encoded by k141_72_3_1517.
- ribose-5-phosphate ⇌ D-Ribulose5-phosphate in the cytosol. D-ribose-5-phosphate aldose-ketose-isomerase (EC 5.3.1.6), no gene assigned.
- alpha-D-Ribose 5-phosphate ⇌ D-Ribulose5-phosphate in the cytosol. D-ribose-5-phosphate aldose-ketose-isomerase (EC 5.3.1.6), no gene assigned.
- ribose-5-phosphate + Aminofructose 6-phosphate ⇌ Sedoheptulose7-phosphate + Iminoerythrose 4-phosphate in the cytosol. sedoheptulose-7-phosphate:D-glyceraldehyde-3-phosphate glycolaldehydetransferase (EC 2.2.1.1), encoded by k141_72_3_1517.
- TPP + Sedoheptulose7-phosphate ⇌ ribose-5-phosphate + 2-(1,2-Dihydroxyethyl)-TPP in the cytosol. D-Sedoheptulose-7-phosphate:thiamin diphosphate glycolaldehydetransferase (EC 2.2.1.1), encoded by k141_72_3_1517.
- TPP + D-Xylulose5-phosphate ⇌ Glyceraldehyde3-phosphate + 2-(1,2-Dihydroxyethyl)-TPP in the cytosol. D-xylulose-5-phosphate:thiamin diphosphate glycolaldehydetransferase (EC 2.2.1.1), encoded by k141_72_3_1517.
- Glyceraldehyde3-phosphate + Sedoheptulose7-phosphate ⇌ D-Xylulose5-phosphate + alpha-D-Ribose 5-phosphate in the cytosol. Sedoheptulose-7-phosphate:D-glyceraldehyde-3-phosphate glycolaldehyde transferase (EC 2.2.1.1), encoded by k141_72_3_1517.
- Glyceraldehyde3-phosphate + 6-O-phosphonato-beta-D-fructofuranose ⇌ D-Xylulose5-phosphate + D-Erythrose4-phosphate in the cytosol. beta-D-Fructose 6-phosphate:D-glyceraldehyde-3-phosphate glycolaldehyde transferase (EC 2.2.1.1), encoded by k141_72_3_1517.
- Aminofructose 6-phosphate + alpha-D-Ribose 5-phosphate ⇌ Sedoheptulose7-phosphate + Iminoerythrose 4-phosphate in the cytosol. sedoheptulose-7-phosphate:D-glyceraldehyde-3-phosphate glycolaldehydetransferase (EC 2.2.1.1), encoded by k141_72_3_1517.
- TPP + Sedoheptulose7-phosphate ⇌ 2-(1,2-Dihydroxyethyl)-TPP + alpha-D-Ribose 5-phosphate in the cytosol. D-Sedoheptulose-7-phosphate:thiamin diphosphate glycolaldehydetransferase (EC 2.2.1.1), encoded by k141_72_3_1517.
- beta-D-Glucose 6-phosphate ⇌ D-fructose-6-phosphate in the cytosol. beta-D-Glucose 6-phosphate ketol-isomerase (EC 5.3.1.9), encoded by k141_691_5451_4084.
- H+ + Phosphoenolpyruvate + dADP → Pyruvate + dATP in the cytosol. dATP:pyruvate 2-O-phosphotransferase (EC 2.7.1.40), encoded by k141_741_13626_15041.
- 2-Phospho-D-glycerate ⇌ 3-Phosphoglycerate in the cytosol. 2-Phospho-D-glycerate 2,3-phosphomutase (EC 5.4.2.12), encoded by k141_735_15789_17336.
- ATP + 3-Phosphoglycerate ⇌ ADP + 1,3-Bisphospho-D-glycerate in the cytosol. ATP:3-phospho-D-glycerate 1-phosphotransferase (EC 2.7.2.3), encoded by k141_735_12685_13941.
- H+ + Phosphoenolpyruvate + dGDP → Pyruvate + dGTP in the cytosol. dGTP:pyruvate 2-O-phosphotransferase (EC 2.7.1.40), encoded by k141_741_13626_15041.
- H+ + Phosphoenolpyruvate + NDP → Pyruvate + NTP in the cytosol. NTP:pyruvate O2-phosphotransferase (EC 2.7.1.40), encoded by k141_741_13626_15041.
- D-glucose-6-phosphate ⇌ beta-D-Glucose 6-phosphate in the cytosol. alpha-D-Glucose 6-phosphate ketol-isomerase (EC 5.3.1.9), encoded by k141_691_5451_4084.
- 6-O-phosphonato-alpha-D-glucopyranose ⇌ 6-O-phosphonato-beta-D-fructofuranose in the cytosol. alpha-D-Glucose 6-phosphate ketol-isomerase (EC 5.3.1.9), encoded by k141_691_5451_4084.
- L-ribulose-5-phosphate ⇌ L-Xylulose 5-phosphate in the cytosol. Ribulose Phosphate 3 Epimerase (EC 5.1.3.1), encoded by k141_364_4310_3621.

Genes: k141_741_13626_15041, k141_741_10713_9517, k141_691_5451_4084, k141_72_3_1517, k141_735_12685_13941, k141_735_15789_17336, k141_364_4310_3621